AGORA2 Escherichia coli PA34: Pyruvate metabolism
Organism: Escherichia coli PA34
24 reactions and 34 genes.

1. acetaldehyde dehydrogenase (acetylating) (ACALD), EC 1.2.1.10
   Acetaldehyde + CoA + NAD+ ⇌ Acetyl-CoA + H+ + NADH  (cytosol)
   Genes: BD44_RS09435 or BD44_RS16705
   MetaNetX MNXR353

2. Acetyl-CoA:carbon-dioxide ligase (ADP-forming) (ACCOACL), EC 6.4.1.2
   Acetyl-CoA + Carboxybiotin-carboxyl-carrier protein → Holocarboxylase (biotin covalent bound to Lys residue of apoC) + Malonyl-CoA  (cytosol)
   Genes: BD44_RS10260 and BD44_RS23375
   MetaNetX MNXR48676

3. Pyruvate-flavodoxin oxidoreductase (EC 1.2.7.-) (POR4), EC 1.2.7.1
   Acetyl-CoA + CO2 + Reduced ferredoxin ⇌ CoA + Oxidized ferredoxin + H+ + Pyruvate  (cytosol)
   Genes: BD44_RS15650
   MetaNetX MNXR84837

4. D-Lactate Dehydrogenase (LDH_D), EC 1.1.1.28
   D-lactate + NAD+ ⇌ H+ + NADH + Pyruvate  (cytosol)
   Genes: BD44_RS15640 or BD44_RS11145
   Rhea 16372; KEGG R00704; MetaNetX MNXR101037

5. pyruvate formate lyase (PFL), EC 2.3.1.54
   CoA + Pyruvate → Acetyl-CoA + Formate  (cytosol)
   Genes: (BD44_RS06275 or BD44_RS01940) or (BD44_RS19915 or BD44_RS01935 or BD44_RS19515)
   MetaNetX MNXR4175

6. phosphotransacetylase (PTAr), EC 2.3.1.8
   Acetyl-CoA + phosphate ⇌ Acetyl phosphate + CoA  (cytosol)
   Genes: BD44_RS10355
   MetaNetX MNXR4502

7. acetate kinase (ACKr), EC 2.7.2.1
   Acetate + ATP ⇌ Acetyl phosphate + ADP  (cytosol)
   Genes: BD44_RS10360 or BD44_RS06270
   MetaNetX MNXR390

8. acylphosphatase (2) (ACYP_2), EC 3.6.1.7
   Acetyl phosphate + H2O → Acetate + H+ + phosphate  (cytosol)
   Genes: BD44_RS19205
   MetaNetX MNXR461

9. Formate-hydrogen lyase (FHL), EC 1.2.1.2, 1.12.1.2
   Formate + H+ → CO2 + Hydrogen  (cytosol)
   MetaNetX MNXR68996

10. pyruvate oxidase (POX), EC 1.2.2.2
   H2O + Pyruvate + Ubiquinone-8 → Acetate + CO2 + Ubiquinol-8  (cytosol)
   Genes: BD44_RS19655
   MetaNetX MNXR55841

11. 2-Oxogluterate synthase (AKGS), EC 1.2.4.2, 1.8.1.4, 2.3.1.61
   CO2 + NADH + Succinyl-CoA → 2-Oxoglutarate + CoA + NAD+  (cytosol)
   Genes: BD44_RS20680 or BD44_RS20675
   MetaNetX MNXR595

12. alcohol dehydrogenase (glycerol) (ALCD19), EC 1.1.1.1
   D-Glyceraldehyde + H+ + NADH ⇌ Glycerol + NAD+  (cytosol)
   Genes: BD44_RS22495 or BD44_RS15270 or BD44_RS03960 or BD44_RS00355 or BD44_RS16705
   MetaNetX MNXR68334

13. Lactaldehyde Dehydrogenase (LCADi), EC 1.2.1.22
   H2O + (S)-lactaldehyde + NAD+ → 2 H+ + L-lactate + NADH  (cytosol)
   Genes: BD44_RS03970 or BD44_RS15550
   Rhea 14280; KEGG R01446; MetaNetX MNXR101018

14. L-Lactate dehydrogenase, irreversible (L_LACD)
   2 Ferricytochrome c + L-lactate → 2 Ferrocytochrome C + 2 H+ + Pyruvate  (cytosol)
   Genes: BD44_RS03885

15. L-Lactate dehydrogenase (ubiquinone) (L_LACD2), EC 1.1.2.3
   L-lactate + Ubiquinone-8 → Pyruvate + Ubiquinol-8  (cytosol)
   Genes: BD44_RS03885
   MetaNetX MNXR55668

16. L-Lactate dehydrogenase (menaquinone) (L_LACD3), EC 1.1.2.3
   L-lactate + Menaquinone 8 → Menaquinol 8 + Pyruvate  (cytosol)
   Genes: BD44_RS03885
   MetaNetX MNXR69304

17. Malic Enzyme (NADP) (ME2), EC 1.1.1.40
   L-malate + NADP+ → CO2 + NADPH + Pyruvate  (cytosol)
   Genes: BD44_RS09395
   Rhea 18256; KEGG R00216; MetaNetX MNXR101443

18. phosphoenolpyruvate carboxylase, reversible (PPCr), EC 4.1.1.31
   H+ + Oxaloacetate + phosphate ⇌ CO2 + H2O + Phosphoenolpyruvate  (cytosol)
   Genes: BD44_RS01915
   MetaNetX MNXR4381

19. Dihydroxyacetone phosphotransferase (DHAPT), EC 2.7.1.121
   glycerone + Phosphoenolpyruvate → Dihydroxyacetone phosphate + Pyruvate  (cytosol)
   Genes: BD44_RS16910 or BD44_RS16910 or BD44_RS16910 or BD44_RS16905 or BD44_RS16910 or BD44_RS16900
   MetaNetX MNXR1539

20. Methylglyoxal Synthase (MGSA), EC 4.2.3.3
   Dihydroxyacetone phosphate → methylglyoxal + phosphate  (cytosol)
   Genes: BD44_RS19230
   Rhea 17940; KEGG R01016; MetaNetX MNXR101551

21. Lactoylglutathione Lyase (LGTHL), EC 4.4.1.5
   Reduced glutathione + methylglyoxal → (R)-S-lactoylglutathionate(1-)  (cytosol)
   Genes: BD44_RS14230
   Rhea 19072; KEGG R02530; MetaNetX MNXR100355

22. Hydroxyacylglutathione Hydrolase (GLYOX), EC 3.1.2.6
   H2O + (R)-S-lactoylglutathionate(1-) → Reduced glutathione + H+ + D-lactate  (cytosol)
   Genes: BD44_RS23245
   Rhea 25248; KEGG R01736; MetaNetX MNXR100353

23. D-Lactate dehydrogenase irreversible (D_LACD), EC 1.1.2.4, 1.1.2.5
   2 Ferricytochrome c + D-lactate → 2 Ferrocytochrome C + 2 H+ + Pyruvate  (cytosol)
   Genes: BD44_RS11145 or BD44_RS15640
   MetaNetX MNXR68632

24. D-lactate dehydrogenase (LDH_D2), EC 1.1.2.4
   D-lactate + Ubiquinone-8 → Pyruvate + Ubiquinol-8  (cytosol)
   Genes: BD44_RS11145 or BD44_RS15640
   MetaNetX MNXR69308

Genes: BD44_RS09435, BD44_RS16705, BD44_RS10260, BD44_RS23375, BD44_RS10360, BD44_RS06270, BD44_RS19205, BD44_RS20680, BD44_RS20675, BD44_RS22495, BD44_RS15270, BD44_RS03960, BD44_RS00355, BD44_RS16910, BD44_RS16905, BD44_RS16900, BD44_RS11145, BD44_RS15640, BD44_RS23245, BD44_RS03970, BD44_RS15550, BD44_RS14230, BD44_RS03885, BD44_RS09395, BD44_RS19230, BD44_RS06275, BD44_RS01940, BD44_RS19915, BD44_RS01935, BD44_RS19515, BD44_RS15650, BD44_RS19655, BD44_RS01915, BD44_RS10355